One subsystem of Path2Models BMID000000142814, a genome-scale metabolic model of Escherichia coli APEC O78: 51 reactions and 41 genes.
The model assigns no subsystems; reactions are grouped by the KEGG pathway of their KEGG reaction, so a group may be only a fragment of its pathway. Arrows are two-way because the pipeline did not curate directions.

- H(+) + L-glutamine zwitterion + ADP + phosphate <=> NH4(+) + ATP + L-glutamate in the intracellular. L-Glutamate:ammonia ligase (ADP-forming) (EC 6.3.1.2), encoded by APECO78_00090 or APECO78_05945 or APECO78_11370.
- H2O + NADP(+) + L-glutamate <=> H(+) + NH4(+) + 2-oxoglutarate + NADPH in the intracellular. L-Glutamate:NADP+ oxidoreductase (deaminating) (EC 1.4.1.13, 1.4.1.2, 1.4.1.3, 1.4.1.4), encoded by APECO78_12640 or APECO78_19905 or APECO78_19910.
- 2-oxoglutarate + N(2)-acetyl-L-ornithine zwitterion <=> 2-acetamido-5-oxopentanoate + L-glutamate in the intracellular. N2-Acetyl-L-ornithine:2-oxoglutarate aminotransferase (EC 2.6.1.11), encoded by APECO78_20590.
- H(+) + N-acetyl-L-gamma-glutamyl phosphate(3-) + NADPH <=> 2-acetamido-5-oxopentanoate + NADP(+) + phosphate in the intracellular. N-acetyl-L-glutamate-5-semialdehyde:NADP+ 5-oxidoreductase (phosphrylating) (EC 1.2.1.38), encoded by APECO78_00580.
- 2 H2O + (S)-1-pyrroline-5-carboxylate + NADP(+) <=> H(+) + NADPH + L-glutamate in the intracellular. (S)-1-pyrroline-5-carboxylate:NADP+ oxidoreductase (EC 1.5.1.12), encoded by APECO78_09060.
- H2O + L-glutamine zwitterion <=> NH4(+) + L-glutamate in the intracellular. L-Glutamine amidohydrolase (EC 1.4.1.13, 1.4.7.1, 3.5.1.2, 3.5.1.38, 4.3.3.6, 6.3.5.4, 6.3.5.5), encoded by APECO78_05945 or APECO78_11370 or APECO78_00090.
- 2 H2O + (S)-1-pyrroline-5-carboxylate + NAD(+) <=> H(+) + NADH(2-) + L-glutamate in the intracellular. (S)-1-pyrroline-5-carboxylate:NAD+ oxidoreductase (EC 1.5.1.-, 1.5.1.12), encoded by APECO78_09060.
- H(+) + CoA + N-acetyl-L-glutamate(2-) <=> acetyl-CoA(4-) + L-glutamate in the intracellular. acetyl-CoA:L-glutamate N-acetyltransferase (EC 2.1.4.1, 2.3.1.1), encoded by APECO78_17695.
- H(+) + N-acetylputrescinium + CoA <=> putrescine + acetyl-CoA(4-) in the intracellular. acetyl-CoA:putrescine N-acetyltransferase (EC 2.3.1.57), encoded by APECO78_11720.
- H(+) + spermidine(3+) + 5'-S-methyl-5'-thioadenosine <=> putrescine + S-adenosylmethioninaminium in the intracellular. S-adenosylmethioninamine:putrescine 3-aminopropyltransferase (EC 2.5.1.16), encoded by APECO78_04045.
- H(+) + S-adenosyl-L-methionine <=> CO(2) + S-adenosylmethioninaminium in the intracellular. S-adenosyl-L-methionine carboxy-lyase [(5-deoxy-5-adenosyl)(3-aminopropyl)methylsulfonium-forming] (EC 4.1.1.50), encoded by APECO78_04040.
- H(+) + 5'-S-methyl-5'-thioadenosine + spermine(4+) <=> spermidine(3+) + S-adenosylmethioninaminium in the intracellular. S-adenosylmethioninamine:spermidine 3-aminopropyltransferase (EC 2.5.1.16, 2.5.1.22), encoded by APECO78_04045.
- 2 H(+) + carbamoyl phosphate(2-) + ADP <=> CO(2) + NH4(+) + ATP in the intracellular. ATP:carbamate phosphotransferase (EC 2.7.2.2), encoded by APECO78_05140 or APECO78_06100 or APECO78_18085.
- H(+) + L-argininium(1+) <=> CO(2) + agmatinium(2+) in the intracellular. L-arginine carboxy-lyase (agmatine-forming) (EC 4.1.1.19), encoded by APECO78_01510 or APECO78_18430.
- H2O + agmatinium(2+) <=> urea + putrescine in the intracellular. Agmatine amidinohydrolase (EC 3.5.3.11), encoded by APECO78_18420.
- H(+) + L-ornithinium(1+) <=> putrescine + CO(2) in the intracellular. L-ornithine carboxy-lyase (putrescine-forming) (EC 4.1.1.17), encoded by APECO78_06995 or APECO78_18565.
- 2 H(+) + N(2)-(3-carboxylatopropionyl)-L-arginine(1-) + 2 H2O <=> N(2)-succinyl-L-ornithinate(1-) + CO(2) + 2 NH4(+) in the intracellular. N2-succinyl-L-arginine iminohydrolase (decarboxylating) (EC 2.6.1.69, 3.5.3.23), encoded by APECO78_12555.
- 3 H(+) + carbamoyl phosphate(2-) + 2 ADP + phosphate <=> CO(2) + NH4(+) + H2O + 2 ATP in the intracellular. Carbon-dioxide:ammonia ligase (ADP-forming,carbamate-phosphorylating) (EC 6.3.4.16), encoded by APECO78_05140 or APECO78_06100 or APECO78_18085.
- gamma-L-glutamylputrescinium(1+) + H2O + dioxygen <=> gamma-glutamyl-gamma-aminobutyraldehyde + NH4(+) + hydrogen peroxide in the intracellular. R07415 (EC 1.4.3.-), encoded by APECO78_10380.
- H(+) + H(+) + NADH(2-) + 4-(L-gamma-glutamylamino)butanoate <=> gamma-glutamyl-gamma-aminobutyraldehyde + H2O + NAD(+) in the intracellular. R07417 (EC 1.2.1.-), encoded by APECO78_10375.
- 2 H(+) + 4-(L-gamma-glutamylamino)butanoate + NADPH <=> gamma-glutamyl-gamma-aminobutyraldehyde + H2O + NADP(+) in the intracellular. R07418 (EC 1.2.1.-), encoded by APECO78_10375.
- 2 H(+) + (S)-1-pyrroline-5-carboxylate + NADPH <=> L-proline + NADP(+) in the intracellular. L-Proline:NADP+ 5-oxidoreductase (EC 1.5.1.2), encoded by APECO78_05435 or APECO78_09060.
- H(+) + H(+) + NADPH + 1-pyrroline-3-hydroxy-5-carboxylate <=> NADP(+) + trans-4-hydroxy-L-proline zwitterion in the intracellular. trans-4-Hydroxy-L-proline:NADP+ 5-oxidoreductase (EC 1.5.1.12, 1.5.1.2), encoded by APECO78_05435.
- H(+) + H(+) + NADH(2-) + 1-pyrroline-3-hydroxy-5-carboxylate <=> NAD(+) + trans-4-hydroxy-L-proline zwitterion in the intracellular. trans-4-Hydroxy-L-proline:NAD+ 5-oxidoreductase (EC 1.5.1.12, 1.5.1.2), encoded by APECO78_05435.
- H(+) + FADH2 + 1-pyrroline-3-hydroxy-5-carboxylate <=> trans-4-hydroxy-L-proline zwitterion + FAD in the intracellular. trans-4-Hydroxy-L-proline:(acceptor) oxidoreductase (EC 1.5.-.-, 1.5.1.12, 1.5.99.8), encoded by APECO78_05435.
- H(+) + H(+) + NADH(2-) + (S)-1-pyrroline-5-carboxylate <=> L-proline + NAD(+) in the intracellular. L-Proline:NAD+ 5-oxidoreductase (EC 1.5.1.2, 1.5.99.8), encoded by APECO78_05435 or APECO78_09060.
- 2 H2O + NAD(+) + 1-pyrroline-3-hydroxy-5-carboxylate <=> H(+) + NADH(2-) + 4-hydroxy-L-glutamate(1-) in the intracellular. L-1-Pyrroline-3-hydroxy-5-carboxylate:NAD+ oxidoreductase (EC 1.5.1.-, 1.5.1.12), encoded by APECO78_09060.
- 2 H2O + NADP(+) + 1-pyrroline-3-hydroxy-5-carboxylate <=> H(+) + 4-hydroxy-L-glutamate(1-) + NADPH in the intracellular. L-1-Pyrroline-3-hydroxy-5-carboxylate:NADP+ oxidoreductase (EC 1.5.1.12), encoded by APECO78_09060.
- H2O + L-4-hydroxyglutamate semialdehyde + NAD(+) <=> 2 H(+) + NADH(2-) + 4-hydroxy-L-glutamate(1-) in the intracellular. L-erythro-4-Hydroxyglutamate:NAD+ oxidoreductase (EC 1.5.1.12, 1.5.99.8), encoded by APECO78_09060.
- 2 H(+) + NADH(2-) + N-(3-carboxylatopropanoyl)-L-glutamate(3-) <=> N-succinyl-L-glutamic 5-semialdehyde(2-) + H2O + NAD(+) in the intracellular. N-succinyl-L-glutamate 5-semialdehyde:NAD+ oxidoreductase (EC 1.2.1.71), encoded by APECO78_12560.
- H2O + L-glutamic 5-semialdehyde zwitterion + NAD(+) <=> 2 H(+) + NADH(2-) + L-glutamate in the intracellular. L-Glutamate 5-semialdehyde:NAD+ oxidoreductase (EC 1.5.1.12), encoded by APECO78_09060.
- N(2)-succinyl-L-ornithinate(1-) + 2-oxoglutarate <=> N-succinyl-L-glutamic 5-semialdehyde(2-) + L-glutamate in the intracellular. N2-succinyl-L-ornithine:2-oxoglutarate 5-aminotransferase (EC 2.6.1.81), encoded by APECO78_12570.
- succinate(2-) + L-glutamate <=> N-(3-carboxylatopropanoyl)-L-glutamate(3-) + H2O in the intracellular. N-succinyl-L-glutamate amidohydrolase (EC 3.5.1.96), encoded by APECO78_12550.
- ATP + L-glutamate <=> L-gamma-glutamyl phosphate(2-) + ADP in the intracellular. ATP:L-glutamate 5-phosphotransferase (EC 2.7.2.11), encoded by APECO78_04640.
- H(+) + L-gamma-glutamyl phosphate(2-) + NADPH <=> L-glutamic 5-semialdehyde zwitterion + NADP(+) + phosphate in the intracellular. L-glutamate-5-semialdehyde:NADP+ 5-oxidoreductase (phosphorylating) (EC 1.2.1.41), encoded by APECO78_04645.
- H(+) + gamma-L-glutamylputrescinium(1+) + ADP + phosphate <=> putrescine + ATP + L-glutamate in the intracellular. glutamate putrescine ligase (EC 6.3.1.11), encoded by APECO78_10360.
- 4-(L-gamma-glutamylamino)butanoate + H2O <=> 4-aminobutanoate + L-glutamate in the intracellular. 4-(Glutamylamino)butanoate amidohydrolase (EC 3.5.1.94), encoded by APECO78_10365.
- H2O + 4-ammoniobutanal + NAD(+) <=> 2 H(+) + NADH(2-) + 4-aminobutanoate in the intracellular. 4-aminobutanal:NAD+ 1-oxidoreductase (EC 1.2.1.-, 1.2.1.19, 1.2.1.3), encoded by APECO78_10935.
- H2O + NAD(+) + L-glutamate <=> H(+) + NADH(2-) + NH4(+) + 2-oxoglutarate in the intracellular. L-glutamate:NAD+ oxidoreductase (deaminating) (EC 1.4.1.2, 1.4.1.3, 1.4.1.4), encoded by APECO78_12640 or APECO78_19905 or APECO78_19910.
- putrescine + 2-oxoglutarate <=> 4-ammoniobutanal + L-glutamate in the intracellular. putrescine:2-oxoglutarate aminotransferase (EC 2.6.1.29, 2.6.1.82), encoded by APECO78_19170.
- L-ornithinium(1+) + N-acetyl-L-glutamate(2-) <=> N(2)-acetyl-L-ornithine zwitterion + L-glutamate in the intracellular. N2-Acetyl-L-ornithine:L-glutamate N-acetyltransferase (EC 2.3.1.35), encoded by APECO78_00575.
- H2O + N(2)-acetyl-L-ornithine zwitterion <=> L-ornithinium(1+) + acetate in the intracellular. N2-Acetyl-L-ornithine amidohydrolase (EC 3.5.1.14, 3.5.1.16), encoded by APECO78_00575.
- H(+) + L-citrulline zwitterion + phosphate <=> L-ornithinium(1+) + carbamoyl phosphate(2-) in the intracellular. Carbamoyl-phosphate:L-ornithine carbamoyltransferase (EC 2.1.3.3), encoded by APECO78_02240.
- H2O + N-acetyl-L-citrullinate <=> L-citrulline zwitterion + acetate in the intracellular. N-acetyl-L-citrulline amidohydrolase (EC 3.5.1.16, 3.5.1.-), encoded by APECO78_00575.
- putrescine + acetate <=> N-acetylputrescinium + H2O in the intracellular. N-Acetylputrescine acetylhydrolase (EC 3.5.1.62), encoded by APECO78_11720.
- H(+) + diphosphate(3-) + AMP + (N(omega)-L-arginino)succinate(1-) <=> L-citrulline zwitterion + ATP + L-aspartate(1-) in the intracellular. L-Citrulline:L-aspartate ligase (AMP-forming) (EC 6.3.4.5), encoded by APECO78_19700.
- H(+) + AH2 + (S)-1-pyrroline-5-carboxylate <=> L-proline + an oxidized electron acceptor in the intracellular. L-proline:(acceptor) oxidoreductase (EC 1.5.99.8), encoded by APECO78_09060 or APECO78_05435.
- ATP + N-acetyl-L-glutamate(2-) <=> N-acetyl-L-gamma-glutamyl phosphate(3-) + ADP in the intracellular. ATP:N-acetyl-L-glutamate 5-phosphotransferase (EC 2.7.2.8), encoded by APECO78_00585.
- pyruvate + glyoxylate <=> D-4-hydroxy-2-oxoglutarate in the intracellular. D-4-Hydroxy-2-oxoglutarate glyoxylate-lyase (EC 4.1.1.3, 4.1.2.14, 4.1.3.16), encoded by APECO78_13065.
- H(+) + CoA + N(2)-(3-carboxylatopropionyl)-L-arginine(1-) <=> L-argininium(1+) + succinyl-CoA(5-) in the intracellular. succinyl-CoA:L-arginine N2-succinyltransferase (EC 2.3.1.109), encoded by APECO78_12565.
- L-argininium(1+) + fumarate(2-) <=> (N(omega)-L-arginino)succinate(1-) in the intracellular. 2-(Nomega-L-arginino)succinate arginine-lyase (fumarate-forming) (EC 4.3.2.1), encoded by APECO78_00590.

Subsystem: Arginine and proline metabolism